# Metabolic pathways - Paraburkholderia terricola (part 4 of 10)
KEGG pathway pts01100
Organism: Paraburkholderia terricola (Prokaryotes > Bacteria > Betaproteobacteria > Paraburkholderia)
The steps and any description are KEGG's general ones. This genome's genes are matched to them by orthology.
Only part of this genome's gene assignments is listed here.

[Homoprotocatechuate degradation, homoprotocatechuate => 2-oxohept-3-enedioate (module M00533, complete in this genome)]
Step 5: 2-Hydroxyhepta-2,4-dienedioate <=> 2-Oxohept-3-enedioate. 2-Oxohept-3-enedioate <=> 2-Hydroxyhepta-2,4-dienedioate (R04134, EC 5.3.3.-). Catalysed by 5-oxopent-3-ene-1,2,5-tricarboxylate decarboxylase / 2-hydroxyhepta-2,4-diene-1,7-dioate isomerase: CUJ90_27700, CUJ90_27705.

[Galactonate degradation, De Ley-Doudoroff pathway, galactonate => glycerate-3P (module M00552, complete in this genome)]
Step 1: D-Galactonate <=> 2-Dehydro-3-deoxy-D-galactonate. D-Galactonate <=> 2-Dehydro-3-deoxy-D-galactonate + H2O (R03033, EC 4.2.1.6). Catalysed by galactonate dehydratase: CUJ90_15120.
Step 2: 2-Dehydro-3-deoxy-D-galactonate <=> 2-Dehydro-3-deoxy-6-phospho-D-galactonate. ATP + 2-Dehydro-3-deoxy-D-galactonate <=> ADP + 2-Dehydro-3-deoxy-6-phospho-D-galactonate (R03387, EC 2.7.1.58). Catalysed by 2-dehydro-3-deoxygalactonokinase: CUJ90_15610.
Step 3: 2-Dehydro-3-deoxy-6-phospho-D-galactonate <=> D-Glyceraldehyde 3-phosphate. 2-Dehydro-3-deoxy-6-phospho-D-galactonate <=> Pyruvate + D-Glyceraldehyde 3-phosphate (R01064, EC 4.1.2.21). Catalysed by 2-dehydro-3-deoxyphosphogalactonate aldolase: CUJ90_15605.
Step 4: D-Glyceraldehyde 3-phosphate <=> 3-Phospho-D-glyceroyl phosphate. Reaction R01061 (gap), as in step 3 of module M00165.
Step 5: 3-Phospho-D-glyceroyl phosphate <=> 3-Phospho-D-glycerate. Reaction R01512 (pgk), as in step 2 of module M00165.

[Arginine succinyltransferase pathway, arginine => glutamate (module M00879, complete in this genome)]
Step 1: L-Arginine <=> N2-Succinyl-L-arginine. Succinyl-CoA + L-Arginine <=> CoA + N2-Succinyl-L-arginine (R00832, EC 2.3.1.109). Catalysed by arginine N-succinyltransferase: astA (CUJ90_11670), aruF (CUJ90_11675).
Step 2: N2-Succinyl-L-arginine <=> N2-Succinyl-L-ornithine. N2-Succinyl-L-arginine + 2 H2O <=> N2-Succinyl-L-ornithine + CO2 + 2 Ammonia (R04189, EC 3.5.3.23). Catalysed by succinylarginine dihydrolase: astB (CUJ90_11660).
Step 3: N2-Succinyl-L-ornithine <=> N-Succinyl-L-glutamate 5-semialdehyde. N2-Succinyl-L-ornithine + 2-Oxoglutarate <=> N-Succinyl-L-glutamate 5-semialdehyde + L-Glutamate (R04217, EC 2.6.1.81). Catalysed by succinylornithine aminotransferase: CUJ90_11680.
Step 4: N-Succinyl-L-glutamate 5-semialdehyde <=> N-Succinyl-L-glutamate. N-Succinyl-L-glutamate 5-semialdehyde + NAD+ + H2O <=> N-Succinyl-L-glutamate + NADH + H+ (R05049, EC 1.2.1.71). Catalysed by succinylglutamic semialdehyde dehydrogenase: astD (CUJ90_11665).
Step 5: N-Succinyl-L-glutamate <=> L-Glutamate. N-Succinyl-L-glutamate + H2O <=> L-Glutamate + Succinate (R00411, EC 3.5.1.96). Catalysed by succinylglutamate desuccinylase: astE (CUJ90_11655).

[Molybdenum cofactor biosynthesis, GTP => molybdenum cofactor (module M00880, complete in this genome)]
Step 1: GTP <=> (8S)-3',8-Cyclo-7,8-dihydroguanosine 5'-triphosphate. GTP + S-Adenosyl-L-methionine + Reduced acceptor <=> (8S)-3',8-Cyclo-7,8-dihydroguanosine 5'-triphosphate + 5'-Deoxyadenosine + L-Methionine + Acceptor (R09394, EC 4.1.99.22). Catalysed by GTP 3',8-cyclase: moaA (CUJ90_13280).
Step 2: (8S)-3',8-Cyclo-7,8-dihydroguanosine 5'-triphosphate <=> Precursor Z. (8S)-3',8-Cyclo-7,8-dihydroguanosine 5'-triphosphate + H2O <=> Precursor Z + Diphosphate (R11372, EC 4.6.1.17). Catalysed by cyclic pyranopterin monophosphate synthase: moaC (CUJ90_15010).
Step 3: Precursor Z <=> Molybdopterin. Precursor Z + 2 Thiocarboxy-[sulfur-carrier protein] <=> Molybdopterin + 2 Sulfur-carrier protein (R09395, EC 2.8.1.12). Catalysed by molybdopterin synthase catalytic subunit: CUJ90_07660.
Step 4: Molybdopterin <=> Adenylated molybdopterin. ATP + Molybdopterin <=> Diphosphate + Adenylated molybdopterin (R09726, EC 2.7.7.75). Catalysed by molybdopterin adenylyltransferase: CUJ90_13460.
Step 5: Adenylated molybdopterin <=> Molybdoenzyme molybdenum cofactor. Adenylated molybdopterin + Molybdate <=> Molybdoenzyme molybdenum cofactor + AMP + H2O (R09735, EC 2.10.1.1). Catalysed by molybdopterin molybdotransferase: CUJ90_07650, CUJ90_13290.

[Adenine ribonucleotide biosynthesis, IMP => ADP,ATP (module M00049, complete in this genome)]
Step 1: IMP <=> N6-(1,2-Dicarboxyethyl)-AMP. GTP + IMP + L-Aspartate <=> GDP + Orthophosphate + N6-(1,2-Dicarboxyethyl)-AMP (R01135, EC 6.3.4.4). Catalysed by adenylosuccinate synthase: CUJ90_06460.
Step 2: N6-(1,2-Dicarboxyethyl)-AMP <=> AMP. N6-(1,2-Dicarboxyethyl)-AMP <=> Fumarate + AMP (R01083, EC 4.3.2.2). Catalysed by adenylosuccinate lyase: CUJ90_15405.
Step 3: AMP <=> ADP. ATP + AMP <=> 2 ADP (R00127, EC 2.7.4.3). Catalysed by adenylate kinase: CUJ90_14575.
Step 4: ADP <=> ATP. ATP + NDP <=> ADP + Nucleoside triphosphate (R00331, EC 2.7.4.6). Catalysed by nucleoside-diphosphate kinase: CUJ90_06390.

[CMP-KDO biosynthesis, ribulose-5P => CMP-KDO (module M00063, complete in this genome)]
Step 1: D-Ribulose 5-phosphate <=> D-Arabinose 5-phosphate. D-Arabinose 5-phosphate <=> D-Ribulose 5-phosphate (R01530, EC 5.3.1.13). Catalysed by arabinose-5-phosphate isomerase: CUJ90_01835.
Step 2: D-Arabinose 5-phosphate <=> 3-Deoxy-D-manno-octulosonate 8-phosphate. 3-Deoxy-D-manno-octulosonate 8-phosphate + Orthophosphate <=> Phosphoenolpyruvate + D-Arabinose 5-phosphate + H2O (R03254, EC 2.5.1.55). Catalysed by 2-dehydro-3-deoxyphosphooctonate aldolase (KDO 8-P synthase): CUJ90_06305.
Step 3: 3-Deoxy-D-manno-octulosonate 8-phosphate <=> 3-Deoxy-D-manno-octulosonate. 3-Deoxy-D-manno-octulosonate 8-phosphate + H2O <=> 3-Deoxy-D-manno-octulosonate + Orthophosphate (R03350, EC 3.1.3.45). Catalysed by 3-deoxy-D-manno-octulosonate 8-phosphate phosphatase (KDO 8-P phosphatase): CUJ90_01830.
Step 4: 3-Deoxy-D-manno-octulosonate <=> CMP-3-deoxy-D-manno-octulosonate. CTP + 3-Deoxy-D-manno-octulosonate <=> Diphosphate + CMP-3-deoxy-D-manno-octulosonate (R03351, EC 2.7.7.38). Catalysed by 3-deoxy-manno-octulosonate cytidylyltransferase (CMP-KDO synthetase): CUJ90_14570.

[Entner-Doudoroff pathway, glucose-6P => glyceraldehyde-3P + pyruvate (module M00008, complete in this genome)]
Step 1: beta-D-Glucose 6-phosphate <=> D-Glucono-1,5-lactone 6-phosphate. Reaction R02736 (zwf, CUJ90_23380), as in step 1 of module M00004.
Step 2: D-Glucono-1,5-lactone 6-phosphate <=> 6-Phospho-D-gluconate. Reaction R02035 (pgl, CUJ90_04735, CUJ90_08285), as in step 2 of module M00004.
Step 3: 6-Phospho-D-gluconate <=> 2-Dehydro-3-deoxy-6-phospho-D-gluconate. 6-Phospho-D-gluconate <=> 2-Dehydro-3-deoxy-6-phospho-D-gluconate + H2O (R02036, EC 4.2.1.12). Catalysed by phosphogluconate dehydratase: CUJ90_15425.
Step 4: 2-Dehydro-3-deoxy-6-phospho-D-gluconate <=> D-Glyceraldehyde 3-phosphate + Pyruvate (R05605, EC 4.1.2.14). Catalysed by 2-dehydro-3-deoxyphosphogluconate aldolase / (4S)-4-hydroxy-2-oxoglutarate aldolase: CUJ90_15420.

[Assimilatory sulfate reduction, sulfate => H2S (module M00176, complete in this genome)]
Step 1: Sulfate <=> Adenylyl sulfate. ATP + Sulfate <=> Diphosphate + Adenylyl sulfate (R00529, EC 2.7.7.4). Catalysed by sulfate adenylyltransferase subunit 1: CUJ90_03570; sulfate adenylyltransferase subunit 2: CUJ90_03565.
Step 2: Adenylyl sulfate <=> 3'-Phosphoadenylyl sulfate. ATP + Adenylyl sulfate <=> ADP + 3'-Phosphoadenylyl sulfate (R00509, EC 2.7.1.25). Catalysed by adenylylsulfate kinase: cysC (CUJ90_03155).
Step 3: 3'-Phosphoadenylyl sulfate <=> Sulfite. Thioredoxin + 3'-Phosphoadenylyl sulfate <=> Thioredoxin disulfide + Sulfite + Adenosine 3',5'-bisphosphate (R02021, EC 1.8.4.8). Catalysed by phosphoadenosine phosphosulfate reductase: CUJ90_03560.
Step 4: Sulfite <=> Hydrogen sulfide. Hydrogen sulfide + 3 NADP+ + 3 H2O <=> Sulfite + 3 NADPH + 3 H+ (R00858, EC 1.8.1.2). Catalysed by sulfite reductase (NADPH) flavoprotein alpha-component: CUJ90_08725; sulfite reductase (NADPH) hemoprotein beta-component: CUJ90_03550.

[UDP-Glc biosynthesis, Glc => UDP-Glc (module M00549, complete in this genome)]
Step 1: alpha-D-Glucose <=> alpha-D-Glucose 6-phosphate. ATP + alpha-D-Glucose <=> ADP + alpha-D-Glucose 6-phosphate (R01786, EC 2.7.1.2). Catalysed by glucokinase: CUJ90_03820. Alternatively: Polyphosphate + alpha-D-Glucose <=> Polyphosphate + alpha-D-Glucose 6-phosphate (R02189, EC 2.7.1.63). Catalysed by polyphosphate glucokinase: CUJ90_23375.
Step 2: alpha-D-Glucose 6-phosphate <=> D-Glucose 1-phosphate. D-Glucose 1-phosphate <=> alpha-D-Glucose 6-phosphate (R00959, EC 5.4.2.2). Catalysed by phosphomannomutase / phosphoglucomutase: CUJ90_03375.
Step 3: D-Glucose 1-phosphate <=> UDP-glucose. UTP + D-Glucose 1-phosphate <=> Diphosphate + UDP-glucose (R00289, EC 2.7.7.9). Catalysed by UTP--glucose-1-phosphate uridylyltransferase: galU (CUJ90_08665), galU (CUJ90_12600), galU (CUJ90_23070).

[Glycine cleavage system (module M00621, complete in this genome)]
Step 1: Glycine + Lipoylprotein <=> [Protein]-S8-aminomethyldihydrolipoyllysine + CO2 (R03425, EC 1.4.4.2). Catalysed by glycine cleavage system P protein (glycine dehydrogenase): gcvP (CUJ90_17935).
Step 2: [Protein]-S8-aminomethyldihydrolipoyllysine + Tetrahydrofolate <=> Dihydrolipoylprotein + 5,10-Methylenetetrahydrofolate + Ammonia (R04125, EC 2.1.2.10). Catalysed by glycine cleavage system T protein (aminomethyltransferase): gcvT (CUJ90_17925).
Step 3: Dihydrolipoylprotein <=> Lipoylprotein. Dihydrolipoylprotein + NAD+ <=> Lipoylprotein + NADH + H+ (R03815, EC 1.8.1.4). Catalysed by dihydrolipoyl dehydrogenase: lpdA.
Step 4: From the substrate of step 2: Glycine + Tetrahydrofolate <=> Ammonia + 5,10-Methylenetetrahydrofolate. Glycine + Tetrahydrofolate + NAD+ <=> 5,10-Methylenetetrahydrofolate + Ammonia + CO2 + NADH + H+ (R01221, EC 1.4.1.27). Catalysed by glycine cleavage system P protein (glycine dehydrogenase): gcvP; dihydrolipoyl dehydrogenase: lpdA; glycine cleavage system T protein (aminomethyltransferase): gcvT; glycine cleavage system H protein: gcvH (CUJ90_17930).

[Catechol ortho-cleavage, catechol => 3-oxoadipate (module M00568, complete in this genome)]
Step 1: Catechol <=> cis,cis-Muconate. Catechol + Oxygen <=> cis,cis-Muconate (R00817, EC 1.13.11.1). Catalysed by catechol 1,2-dioxygenase: catA (CUJ90_10100).
Step 2: cis,cis-Muconate <=> (S)-5-Oxo-2,5-dihydrofuran-2-acetate (R06989, EC 5.5.1.1). Catalysed by muconate cycloisomerase: CUJ90_10110.
Step 3: (S)-5-Oxo-2,5-dihydrofuran-2-acetate <=> 2-Oxo-2,3-dihydrofuran-5-acetate (R06990, EC 5.3.3.4). Catalysed by muconolactone D-isomerase: catC (CUJ90_10115).
Step 4: 2-Oxo-2,3-dihydrofuran-5-acetate <=> 3-Oxoadipate. 2-Oxo-2,3-dihydrofuran-5-acetate + H2O <=> 3-Oxoadipate (R02991, EC 3.1.1.24). Catalysed by 3-oxoadipate enol-lactonase: CUJ90_01245, pcaD (CUJ90_21705).

[Leucine biosynthesis, 2-oxoisovalerate => 2-oxoisocaproate (module M00432, complete in this genome)]
Step 1: 3-Methyl-2-oxobutanoic acid + Acetyl-CoA <=> alpha-Isopropylmalate. alpha-Isopropylmalate + CoA <=> Acetyl-CoA + 3-Methyl-2-oxobutanoic acid + H2O (R01213, EC 2.3.3.13). Catalysed by 2-isopropylmalate synthase: CUJ90_05165, leuA (CUJ90_12145).
Step 2: alpha-Isopropylmalate => (2R,3S)-3-Isopropylmalate. alpha-Isopropylmalate <=> 2-Isopropylmaleate + H2O (R03968, EC 4.2.1.33). Catalysed by 3-isopropylmalate/(R)-2-methylmalate dehydratase large subunit: leuC (CUJ90_24335); 3-isopropylmalate/(R)-2-methylmalate dehydratase small subunit: leuD (CUJ90_24345). Then: (2R,3S)-3-Isopropylmalate <=> 2-Isopropylmaleate + H2O (R04001, EC 4.2.1.33). Catalysed by 3-isopropylmalate/(R)-2-methylmalate dehydratase large subunit: leuC; 3-isopropylmalate/(R)-2-methylmalate dehydratase small subunit: leuD.
Step 3: (2R,3S)-3-Isopropylmalate <=> 4-Methyl-2-oxopentanoate. (2R,3S)-3-Isopropylmalate + NAD+ <=> (2S)-2-Isopropyl-3-oxosuccinate + NADH + H+ (R04426, EC 1.1.1.85). Catalysed by 3-isopropylmalate dehydrogenase: leuB (CUJ90_24350). Then: 4-Methyl-2-oxopentanoate + CO2 <=> (2S)-2-Isopropyl-3-oxosuccinate (R01652). Non-enzymatic.

[Fatty acid biosynthesis, initiation (module M00082, complete in this genome)]
Step 1: Acetyl-CoA <=> Malonyl-CoA. ATP + Acetyl-CoA + HCO3- <=> ADP + Orthophosphate + Malonyl-CoA (R00742, EC 6.4.1.2). Catalysed by acetyl-CoA carboxylase, biotin carboxylase subunit: accC (CUJ90_15670), accC (CUJ90_31400); acetyl-CoA carboxylase carboxyl transferase subunit alpha: CUJ90_06580; acetyl-CoA carboxylase carboxyl transferase subunit beta: CUJ90_24395; acetyl-CoA carboxylase biotin carboxyl carrier protein: CUJ90_15665, CUJ90_31385, CUJ90_31405.
Step 2: Malonyl-CoA <=> Malonyl-[acyl-carrier protein]. Malonyl-CoA + Acyl-carrier protein <=> CoA + Malonyl-[acyl-carrier protein] (R01626, EC 2.3.1.39). Catalysed by [acyl-carrier-protein] S-malonyltransferase: fabD (CUJ90_13215).
Step 3: From the substrate of step 1: Acetyl-CoA <=> Acetyl-[acyl-carrier protein]. Reaction R01624.
Step 4: Acetyl-[acyl-carrier protein] + Malonyl-[acyl-carrier protein] <=> Acetoacetyl-[acp]. Reaction R04355 (CUJ90_13840, CUJ90_13860, fabF, CUJ90_13845), as in step 1 of module M00083.
- Alternative to steps 3-4: Acetyl-CoA + Malonyl-[acyl-carrier protein] <=> Acetoacetyl-[acp]. Acetyl-CoA + Malonyl-[acyl-carrier protein] <=> Acetoacetyl-[acp] + CoA + CO2 (R10707, EC 2.3.1.180). Catalysed by 3-oxoacyl-[acyl-carrier-protein] synthase III: CUJ90_13220.

[dTDP-L-Rha biosynthesis, Glc-1P => dTDP-L-Rha (module M00793, complete in this genome)]
Step 1: D-Glucose 1-phosphate <=> dTDP-glucose. dTTP + D-Glucose 1-phosphate <=> Diphosphate + dTDP-glucose (R02328, EC 2.7.7.24). Catalysed by glucose-1-phosphate thymidylyltransferase: rfbA (CUJ90_03225).
Step 2: dTDP-glucose <=> dTDP-4-oxo-6-deoxy-D-glucose. dTDP-glucose <=> dTDP-4-oxo-6-deoxy-D-glucose + H2O (R06513, EC 4.2.1.46). Catalysed by dTDP-glucose 4,6-dehydratase: rfbB (CUJ90_03220).
Step 3: dTDP-4-oxo-6-deoxy-D-glucose <=> dTDP-4-dehydro-beta-L-rhamnose (R06514, EC 5.1.3.13). Catalysed by dTDP-4-dehydrorhamnose 3,5-epimerase: rfbC (CUJ90_03230), rfbC (CUJ90_11890), rfbC (CUJ90_23145).
Step 4: dTDP-4-dehydro-beta-L-rhamnose <=> dTDP-L-rhamnose. dTDP-L-rhamnose + NADP+ <=> dTDP-4-dehydro-beta-L-rhamnose + NADPH + H+ (R02777, EC 1.1.1.133). Catalysed by dTDP-4-dehydrorhamnose reductase: rfbD (CUJ90_03235), CUJ90_05490.

[Lipoic acid biosynthesis, plants and bacteria, octanoyl-ACP => dihydrolipoyl-E2/H (module M00881, complete in this genome)]
Step 1: Octanoyl-[acp] <=> [Lipoyl-carrier protein E2]-N6-octanoyl-L-lysine. Octanoyl-[acp] + Lipoyl-carrier protein E2 <=> [Lipoyl-carrier protein E2]-N6-octanoyl-L-lysine + Acyl-carrier protein (R12427, EC 2.3.1.181). Catalysed by lipoyl(octanoyl) transferase: CUJ90_01370.
Step 2: [Lipoyl-carrier protein E2]-N6-octanoyl-L-lysine <=> Enzyme N6-(dihydrolipoyl)lysine. [Lipoyl-carrier protein E2]-N6-octanoyl-L-lysine + [Fe-S] cluster scaffold protein carrying a [4Fe-4S]2+ cluster + 2 S-Adenosyl-L-methionine + 2 Reduced [2Fe-2S] ferredoxin + 8 H+ <=> Enzyme N6-(dihydrolipoyl)lysine + [Fe-S] cluster scaffold protein + 2 Hydrogen sulfide + 4 Fe2+ + 2 L-Methionine + 2 5'-Deoxyadenosine + 2 Oxidized [2Fe-2S] ferredoxin (R12423, EC 2.8.1.8). Catalysed by lipoyl synthase: lipA (CUJ90_01375), lipA (CUJ90_30715).
Step 3: From the substrate of step 1: Octanoyl-[acp] <=> [Glycine cleavage system H]-N6-octanoyl-L-lysine. Octanoyl-[acp] + Glycine cleavage system H <=> [Glycine cleavage system H]-N6-octanoyl-L-lysine + Acyl-carrier protein (R12428, EC 2.3.1.181). Catalysed by lipoyl(octanoyl) transferase: CUJ90_01370.
Step 4: [Glycine cleavage system H]-N6-octanoyl-L-lysine <=> Dihydrolipoylprotein. [Glycine cleavage system H]-N6-octanoyl-L-lysine + [Fe-S] cluster scaffold protein carrying a [4Fe-4S]2+ cluster + 2 S-Adenosyl-L-methionine + 2 Reduced [2Fe-2S] ferredoxin + 8 H+ <=> Dihydrolipoylprotein + [Fe-S] cluster scaffold protein + 2 Hydrogen sulfide + 4 Fe2+ + 2 L-Methionine + 2 5'-Deoxyadenosine + 2 Oxidized [2Fe-2S] ferredoxin (R12424, EC 2.8.1.8). Catalysed by lipoyl synthase: lipA.

[Guanine ribonucleotide degradation, GMP => Urate (module M00959, complete in this genome)]
Step 1: GMP <=> Guanosine. GMP + H2O <=> Guanosine + Orthophosphate (R01227, EC 3.1.3.5). Catalysed by 5'-nucleotidase: CUJ90_02075; 5'/3'-nucleotidase: CUJ90_07785.
Step 2: Guanosine <=> Guanine. Guanosine + Orthophosphate <=> Guanine + alpha-D-Ribose 1-phosphate (R02147, EC 2.4.2.1). Catalysed by purine-nucleoside/S-methyl-5'-thioadenosine phosphorylase / adenosine deaminase: CUJ90_07825; purine/pyrimidine-nucleoside phosphorylase: CUJ90_06875.
Step 3: Guanine <=> Xanthine. Guanine + H2O <=> Xanthine + Ammonia (R01676, EC 3.5.4.3). Catalysed by guanine deaminase: guaD (CUJ90_13815).
Step 4: Xanthine <=> Urate. Reaction R02103 (CUJ90_26965, CUJ90_30480, CUJ90_26970, CUJ90_30475, xdhA, xdhB, CUJ90_26975), as in step 1 of module M00546.

[Ectoine degradation, ectoine => aspartate (module M00919, complete in this genome)]
Step 1: Ectoine <=> N(alpha)-Acetyl-L-2,4-diaminobutyrate. Ectoine + H2O <=> N(alpha)-Acetyl-L-2,4-diaminobutyrate (R09800, EC 3.5.4.44). Catalysed by ectoine hydrolase: doeA (CUJ90_21845).
Step 2: N(alpha)-Acetyl-L-2,4-diaminobutyrate <=> L-2,4-Diaminobutanoate. N(alpha)-Acetyl-L-2,4-diaminobutyrate + H2O <=> L-2,4-Diaminobutanoate + Acetate (R09801, EC 3.5.1.125). Catalysed by N2-acetyl-L-2,4-diaminobutanoate deacetylase: doeB (CUJ90_21840).
Step 3: L-2,4-Diaminobutanoate <=> L-Aspartate 4-semialdehyde. L-Glutamate + L-Aspartate 4-semialdehyde <=> 2-Oxoglutarate + L-2,4-Diaminobutanoate (R06977, EC 2.6.1.76). Catalysed by L-2,4-diaminobutyrate transaminase: CUJ90_10010, CUJ90_21825.
Step 4: L-Aspartate 4-semialdehyde <=> L-Aspartate. L-Aspartate 4-semialdehyde + NAD+ + H2O <=> L-Aspartate + NADH + H+ (R09805, EC 1.2.1.-). Catalysed by aspartate-semialdehyde dehydrogenase: CUJ90_21830.

[UDP-GalNAcA biosynthesis, UDP-GlcNAc => UDP-GalNAcA (module M01036, complete in this genome)]
Step 1: UDP-N-acetyl-alpha-D-glucosamine <=> UDP-N-acetyl-2-amino-2-deoxy-D-glucuronate. UDP-N-acetyl-alpha-D-glucosamine + 2 NAD+ + H2O <=> UDP-N-acetyl-2-amino-2-deoxy-D-glucuronate + 2 NADH + 2 H+ (R00421, EC 1.1.1.136). Catalysed by UDP-N-acetyl-D-glucosamine/UDP-N-acetyl-D-galactosamine dehydrogenase: CUJ90_03075.
Step 2: UDP-N-acetyl-2-amino-2-deoxy-D-glucuronate <=> UDP-N-acetyl-D-galactosaminuronic acid (R08706, EC 5.1.3.45). Catalysed by UDP-N-acetylglucosamine/UDP-N-acetyl-alpha-D-glucosaminouronate 4-epimerase: CUJ90_03080.
Step 3: From the substrate of step 1: UDP-N-acetyl-alpha-D-glucosamine <=> UDP-N-acetyl-D-galactosamine (R00418, EC 5.1.3.7). Catalysed by UDP-N-acetylglucosamine/UDP-N-acetyl-alpha-D-glucosaminouronate 4-epimerase: CUJ90_03080.
Step 4: UDP-N-acetyl-D-galactosamine <=> UDP-N-acetyl-D-galactosaminuronic acid. UDP-N-acetyl-D-galactosamine + 2 NAD+ + H2O <=> UDP-N-acetyl-D-galactosaminuronic acid + 2 NADH + 2 H+ (R06894, EC 1.1.1.-). Catalysed by UDP-N-acetyl-D-glucosamine/UDP-N-acetyl-D-galactosamine dehydrogenase: CUJ90_03075.

[UDP-MurNAc biosynthesis, anhMurNAc => UDP-MurNAc (module M00996, complete in this genome)]
Step 1: 1,6-Anhydro-N-acetyl-beta-muramate <=> N-Acetylmuramic acid 6-phosphate. ATP + 1,6-Anhydro-N-acetyl-beta-muramate + H2O <=> ADP + N-Acetylmuramic acid 6-phosphate (R12755, EC 2.7.1.170). Catalysed by anhydro-N-acetylmuramic acid kinase: CUJ90_15330.
Step 2: N-Acetylmuramic acid 6-phosphate <=> N-Acetylmuramate. N-Acetylmuramic acid 6-phosphate + H2O <=> N-Acetylmuramate + Orthophosphate (R11785, EC 3.1.3.105). Catalysed by N-acetyl-D-muramate 6-phosphate phosphatase: gph (CUJ90_13680).
Step 3: N-Acetylmuramate <=> N-Acetylmuramic acid alpha-1-phosphate. N-Acetylmuramate + ATP <=> N-Acetylmuramic acid alpha-1-phosphate + ADP (R11024, EC 2.7.1.221). Catalysed by N-acetylmuramate 1-kinase: CUJ90_02215.
Step 4: N-Acetylmuramic acid alpha-1-phosphate <=> UDP-N-acetylmuramate. N-Acetylmuramic acid alpha-1-phosphate + UTP <=> UDP-N-acetylmuramate + Diphosphate (R11025, EC 2.7.7.99). Catalysed by N-acetyl-alpha-D-muramate 1-phosphate uridylyltransferase: CUJ90_02210.

[Serine biosynthesis, glycerate-3P => serine (module M00020, complete in this genome)]
Step 1: 3-Phospho-D-glycerate <=> 3-Phosphonooxypyruvate. 3-Phospho-D-glycerate + NAD+ <=> 3-Phosphonooxypyruvate + NADH + H+ (R01513, EC 1.1.1.95). Catalysed by D-3-phosphoglycerate dehydrogenase / 2-oxoglutarate reductase: CUJ90_00245, CUJ90_05770.
Step 2: 3-Phosphonooxypyruvate <=> O-Phospho-L-serine. O-Phospho-L-serine + 2-Oxoglutarate <=> 3-Phosphonooxypyruvate + L-Glutamate (R04173, EC 2.6.1.52). Catalysed by phosphoserine aminotransferase: CUJ90_13655.
Step 3: O-Phospho-L-serine <=> L-Serine. O-Phospho-L-serine + H2O <=> L-Serine + Orthophosphate (R00582, EC 3.1.3.3). Catalysed by phosphoserine phosphatase: serB (CUJ90_07875).

[Phenylalanine biosynthesis, chorismate => phenylpyruvate => phenylalanine (module M00024, complete in this genome)]
Step 1: Chorismate <=> Prephenate (R01715, EC 5.4.99.5). Catalysed by chorismate mutase: CUJ90_13975; chorismate mutase / prephenate dehydratase: CUJ90_13650.
Step 2: Prephenate <=> Phenylpyruvate. Prephenate <=> Phenylpyruvate + H2O + CO2 (R01373, EC 4.2.1.51, 4.2.1.91). Catalysed by cyclohexadienyl dehydratase: CUJ90_17990; chorismate mutase / prephenate dehydratase: CUJ90_13650.
Step 3: Phenylpyruvate <=> L-Phenylalanine. L-Phenylalanine + 2-Oxoglutarate <=> Phenylpyruvate + L-Glutamate (R00694, EC 2.6.1.1, 2.6.1.57, 2.6.1.9). Catalysed by aspartate aminotransferase: CUJ90_31415; histidinol-phosphate aminotransferase: CUJ90_01735, CUJ90_13645, CUJ90_16345; aromatic-amino-acid transaminase: CUJ90_05535, CUJ90_30100.

[Proline biosynthesis, glutamate => proline (module M00015, complete in this genome)]
Step 1: L-Glutamate <=> L-Glutamyl 5-phosphate. ATP + L-Glutamate <=> ADP + L-Glutamyl 5-phosphate (R00239, EC 2.7.2.11). Catalysed by glutamate 5-kinase: CUJ90_15765.
Step 2: L-Glutamyl 5-phosphate <=> L-Glutamate 5-semialdehyde. L-Glutamate 5-semialdehyde + Orthophosphate + NADP+ <=> L-Glutamyl 5-phosphate + NADPH + H+ (R03313, EC 1.2.1.41). Catalysed by glutamate-5-semialdehyde dehydrogenase: CUJ90_15440.
Step 3: L-Glutamate 5-semialdehyde <=> (S)-1-Pyrroline-5-carboxylate. L-Glutamate 5-semialdehyde <=> (S)-1-Pyrroline-5-carboxylate + H2O (R03314). Non-enzymatic.
Step 4: (S)-1-Pyrroline-5-carboxylate <=> L-Proline. L-Proline + NADP+ <=> (S)-1-Pyrroline-5-carboxylate + NADPH + H+ (R01251, EC 1.5.1.2). Catalysed by pyrroline-5-carboxylate reductase: CUJ90_02430, CUJ90_06825.

[Acylglycerol degradation (module M00098, complete in this genome)]
Step 1: Triacylglycerol <=> 1,2-Diacyl-sn-glycerol. Triacylglycerol + H2O <=> 1,2-Diacyl-sn-glycerol + Fatty acid (R02250, EC 3.1.1.3). Catalysed by triacylglycerol lipase: CUJ90_29320.
Step 2: 1,2-Diacyl-sn-glycerol <=> 1-Acylglycerol. 1,2-Diacyl-sn-glycerol + H2O <=> 1-Acylglycerol + Fatty acid (R02687, EC 3.1.1.3). Catalysed by triacylglycerol lipase: CUJ90_29320.
Step 3: 1-Acylglycerol <=> Glycerol. 1-Acylglycerol + H2O <=> Glycerol + Fatty acid (R01351, EC 3.1.1.23). Catalysed by acylglycerol lipase: CUJ90_13570.

[Betaine biosynthesis, choline => betaine (module M00555, complete in this genome)]
Step 1: Choline <=> Betaine aldehyde. Choline + Acceptor <=> Betaine aldehyde + Reduced acceptor (R01025, EC 1.1.99.1). Catalysed by choline dehydrogenase: betA (CUJ90_31840).
Step 2: Betaine aldehyde <=> Betaine. Betaine aldehyde + NAD+ + H2O <=> Betaine + NADH + 2 H+ (R02565, EC 1.2.1.8). Catalysed by betaine-aldehyde dehydrogenase: CUJ90_31835. Alternatively: Betaine aldehyde + NADP+ + H2O <=> Betaine + NADPH + 2 H+ (R02566, EC 1.2.1.8). Catalysed by betaine-aldehyde dehydrogenase: CUJ90_31835.

[Dissimilatory nitrate reduction, nitrate => ammonia (module M00530, complete in this genome)]
Step 1: Nitrate <=> Nitrite. Nitrite + Acceptor + H2O <=> Nitrate + Reduced acceptor (R00798, EC 1.7.99.-). Catalysed by nitrate reductase / nitrite oxidoreductase, alpha subunit: CUJ90_08140; nitrate reductase / nitrite oxidoreductase, beta subunit: narH (CUJ90_08135); nitrate reductase gamma subunit: narI (CUJ90_08125). Alternatively: Nitrate + Hydroquinone <=> Nitrite + Quinone + H2O (R09497, EC 1.7.5.1). Catalysed by nitrate reductase / nitrite oxidoreductase, alpha subunit: CUJ90_08140; nitrate reductase / nitrite oxidoreductase, beta subunit: narH; nitrate reductase gamma subunit: narI.
Step 2: Nitrite <=> Ammonia. Ammonia + 3 NAD+ + 2 H2O <=> Nitrite + 3 NADH + 3 H+ (R00787, EC 1.7.1.15, 1.7.1.4). Catalysed by nitrite reductase (NADH) large subunit: CUJ90_08715, CUJ90_25435; nitrite reductase (NADH) small subunit: nirD (CUJ90_08720), nirD (CUJ90_25440); nitrite reductase [NAD(P)H] large subunit: CUJ90_25445.

[Phosphatidylethanolamine (PE) biosynthesis, PA => PS => PE (module M00093, complete in this genome)]
Step 1: Phosphatidate <=> CDP-diacylglycerol. CTP + Phosphatidate <=> Diphosphate + CDP-diacylglycerol (R01799, EC 2.7.7.41). Catalysed by phosphatidate cytidylyltransferase: CUJ90_10490.
Step 2: CDP-diacylglycerol <=> Phosphatidylserine. CDP-diacylglycerol + L-Serine <=> CMP + Phosphatidylserine (R01800, EC 2.7.8.8). Catalysed by CDP-diacylglycerol---serine O-phosphatidyltransferase: pssA (CUJ90_05160).
Step 3: Phosphatidylserine <=> Phosphatidylethanolamine. Phosphatidylserine <=> Phosphatidylethanolamine + CO2 (R02055, EC 4.1.1.65). Catalysed by phosphatidylserine decarboxylase: CUJ90_05155, CUJ90_26155.

[Arginine biosynthesis, ornithine => arginine (module M00844, complete in this genome)]
Step 1: Carbamoyl phosphate + L-Ornithine <=> L-Citrulline. Carbamoyl phosphate + L-Ornithine <=> Orthophosphate + L-Citrulline (R01398, EC 2.1.3.3). Catalysed by ornithine carbamoyltransferase: argF (CUJ90_08885), argF (CUJ90_14605).
Step 2: L-Citrulline + L-Aspartate <=> N-(L-Arginino)succinate. ATP + L-Citrulline + L-Aspartate <=> AMP + Diphosphate + N-(L-Arginino)succinate (R01954, EC 6.3.4.5). Catalysed by argininosuccinate synthase: CUJ90_14610.
Step 3: N-(L-Arginino)succinate <=> L-Arginine + Fumarate. N-(L-Arginino)succinate <=> Fumarate + L-Arginine (R01086, EC 4.3.2.1). Catalysed by argininosuccinate lyase: argH (CUJ90_03990).

[GDP-Man biosynthesis, Fru-6P => GDP-Man (module M01000, complete in this genome)]
Step 1: D-Fructose 6-phosphate <=> D-Mannose 6-phosphate. D-Mannose 6-phosphate <=> D-Fructose 6-phosphate (R00772, EC 5.3.1.8). Catalysed by mannose-1-phosphate guanylyltransferase / mannose-6-phosphate isomerase: cpsB (CUJ90_02890), CUJ90_05900, CUJ90_08575.
Step 2: D-Mannose 6-phosphate <=> D-Mannose 1-phosphate (R01818, EC 5.4.2.8). Catalysed by phosphomannomutase / phosphoglucomutase: CUJ90_03375.
Step 3: D-Mannose 1-phosphate <=> GDP-mannose. GTP + D-Mannose 1-phosphate <=> Diphosphate + GDP-mannose (R00885, EC 2.7.7.13). Catalysed by mannose-1-phosphate guanylyltransferase / mannose-6-phosphate isomerase: cpsB, CUJ90_05900, CUJ90_08575.

[GDP-6-deoxy-Tal biosynthesis, GDP-Man => GDP-6-deoxy-Tal (module M01019, complete in this genome)]
Step 1: GDP-mannose <=> GDP-4-dehydro-6-deoxy-D-mannose. GDP-mannose <=> GDP-4-dehydro-6-deoxy-D-mannose + H2O (R00888, EC 4.2.1.47). Catalysed by GDPmannose 4,6-dehydratase: gmd (CUJ90_02910), gmd (CUJ90_08630).
Step 2: GDP-4-dehydro-6-deoxy-D-mannose <=> GDP-6-deoxy-D-talose. GDP-6-deoxy-D-talose + NAD+ <=> GDP-4-dehydro-6-deoxy-D-mannose + NADH + H+ (R03396, EC 1.1.1.135). Catalysed by GDP-6-deoxy-D-talose 4-dehydrogenase: CUJ90_03215. Alternatively: GDP-6-deoxy-D-talose + NADP+ <=> GDP-4-dehydro-6-deoxy-D-mannose + NADPH + H+ (R03398, EC 1.1.1.135). Catalysed by GDP-6-deoxy-D-talose 4-dehydrogenase: CUJ90_03215.

[Glutathione biosynthesis, glutamate => glutathione (module M00118, complete in this genome)]
Step 1: L-Glutamate <=> gamma-L-Glutamyl-L-cysteine. ATP + L-Glutamate + L-Cysteine <=> ADP + Orthophosphate + gamma-L-Glutamyl-L-cysteine (R00894, EC 6.3.2.2). Catalysed by glutamate---cysteine ligase: gshA (CUJ90_01475), CUJ90_18290; glutamate---cysteine ligase / carboxylate-amine ligase: CUJ90_18190.
Step 2: gamma-L-Glutamyl-L-cysteine <=> Glutathione. ATP + gamma-L-Glutamyl-L-cysteine + Glycine <=> ADP + Orthophosphate + Glutathione (R00497, EC 6.3.2.3). Catalysed by glutathione synthase: CUJ90_01480.

[Phosphate acetyltransferase-acetate kinase pathway, acetyl-CoA => acetate (module M00579, complete in this genome)]
Step 1: Acetyl-CoA <=> Acetyl phosphate. Acetyl-CoA + Orthophosphate <=> CoA + Acetyl phosphate (R00230, EC 2.3.1.8). Catalysed by phosphate acetyltransferase: CUJ90_22070.
Step 2: Acetyl phosphate <=> Acetate. ATP + Acetate <=> ADP + Acetyl phosphate (R00315, EC 2.7.2.1). Catalysed by acetate kinase: CUJ90_22065, CUJ90_30595.

[Proline degradation, proline => glutamate (module M00970, complete in this genome)]
Step 1: L-Proline <=> (S)-1-Pyrroline-5-carboxylate. L-Proline + Quinone <=> (S)-1-Pyrroline-5-carboxylate + Hydroquinone (R01253, EC 1.5.5.2). Catalysed by RHH-type transcriptional regulator, proline utilization regulon repressor / proline dehydrogenase / delta 1-pyrroline-5-carboxylate dehydrogenase: putA (CUJ90_17970).
Step 2: (S)-1-Pyrroline-5-carboxylate <=> L-Glutamate 5-semialdehyde. L-Glutamate 5-semialdehyde <=> (S)-1-Pyrroline-5-carboxylate + H2O (R03314). Non-enzymatic.
Step 3: L-Glutamate 5-semialdehyde <=> L-Glutamate. L-Glutamate 5-semialdehyde + NADP+ + H2O <=> L-Glutamate + NADPH + H+ (R13148, EC 1.2.1.88). Catalysed by RHH-type transcriptional regulator, proline utilization regulon repressor / proline dehydrogenase / delta 1-pyrroline-5-carboxylate dehydrogenase: putA.

[Cobalamin biosynthesis, anaerobic, uroporphyrinogen III => sirohydrochlorin => cobyrinate a,c-diamide (module M00924, partly present)]
Step 1: Uroporphyrinogen III <=> Precorrin 2. 2 S-Adenosyl-L-methionine + Uroporphyrinogen III <=> 2 S-Adenosyl-L-homocysteine + Precorrin 2 (R03194, EC 2.1.1.107). Catalysed by uroporphyrin-III C-methyltransferase: cobA (CUJ90_03575); uroporphyrinogen III methyltransferase / synthase: CUJ90_04015.
Step 2: Precorrin 2 <=> Sirohydrochlorin. Reaction R03947.
Step 3: Sirohydrochlorin <=> Cobalt-sirohydrochlorin. Sirohydrochlorin + Cobalt ion <=> Cobalt-sirohydrochlorin + 2 H+ (R05807, EC 4.99.1.3). Catalysed by sirohydrochlorin cobaltochelatase: CUJ90_03595.
Step 4: Cobalt-sirohydrochlorin <=> Cobalt-factor III. Cobalt-sirohydrochlorin + S-Adenosyl-L-methionine <=> Cobalt-factor III + S-Adenosyl-L-homocysteine (R05808, EC 2.1.1.151). Catalysed by precorrin-2/cobalt-factor-2 C20-methyltransferase: CUJ90_30140.
Step 5: Cobalt-factor III <=> Cobalt-precorrin 4. S-Adenosyl-L-methionine + Cobalt-factor III + Reduced acceptor <=> S-Adenosyl-L-homocysteine + Cobalt-precorrin 4 + Acceptor (R11580, EC 2.1.1.272). Catalysed by cobalt-precorrin 5A hydrolase / cobalt-factor III methyltransferase / precorrin-3B C17-methyltransferase: cobJ (CUJ90_30135).
Step 6: Cobalt-precorrin 4 <=> Cobalt-precorrin 5A. Cobalt-precorrin 4 + S-Adenosyl-L-methionine <=> Cobalt-precorrin 5A + S-Adenosyl-L-homocysteine (R05810, EC 2.1.1.271). Catalysed by precorrin-4/cobalt-precorrin-4 C11-methyltransferase: cobM (CUJ90_30170).
Step 7: Cobalt-precorrin 5A <=> Cobalt-precorrin 5B. Cobalt-precorrin 5A + H2O <=> Cobalt-precorrin 5B + Acetaldehyde (R07772, EC 3.7.1.12). Catalysed by cobalt-precorrin 5A hydrolase / cobalt-factor III methyltransferase / precorrin-3B C17-methyltransferase: cobJ.
Step 8: Cobalt-precorrin 5B <=> Cobalt-precorrin 6. Cobalt-precorrin 5B + S-Adenosyl-L-methionine <=> Cobalt-precorrin 6 + S-Adenosyl-L-homocysteine (R07773, EC 2.1.1.195). Catalysed by cobalt-precorrin-5B (C1)-methyltransferase: CUJ90_30160.
Step 9: Cobalt-precorrin 6 <=> Cobalt-dihydro-precorrin 6. Cobalt-precorrin 6 + NADH + H+ <=> Cobalt-dihydro-precorrin 6 + NAD+ (R05812, EC 1.3.1.106). Catalysed by precorrin-6A/cobalt-precorrin-6A reductase: CUJ90_30165.
